Valine, leucine and isoleucine degradation in Subdoligranulum variabile DSM 15176
Subsystem of . (ModelSEED/MicrobiomeNotebooks), a genome-scale metabolic model of Subdoligranulum variabile DSM 15176. It holds 7 reactions and 4 genes.
The model file names no subsystems; reactions are grouped by the subsystem or pathway that their identifiers have in BiGG, VMH, KEGG or MetaCyc, so a group may be only a fragment of its pathway.

- ATP + Propionyl-CoA + H2CO3 → ADP + Phosphate + H+ + D-methylmalonyl-CoA in the cytosol. Propanoyl-CoA:carbon-dioxide ligase (ADP-forming) (EC 6.4.1.3), encoded by LNLACP_00505.
- 2-Oxoglutarate + L-Isoleucine ⇌ L-Glutamate + 3MOP in the cytosol. L-Isoleucine:2-oxoglutarate aminotransferase (EC 2.6.1.42), encoded by LNLACP_04400.
- 2-Oxoglutarate + L-Valine ⇌ L-Glutamate + 3-Methyl-2-oxobutanoate in the cytosol. L-Valine:2-oxoglutarate aminotransferase (EC 2.6.1.42, 2.6.1.6), encoded by LNLACP_04400.
- 2-Oxoglutarate + L-Leucine ⇌ L-Glutamate + 4MOP in the cytosol. L-Leucine:2-oxoglutarate aminotransferase (EC 2.6.1.42, 2.6.1.6, 2.6.1.67), encoded by LNLACP_04400.
- H2O + Methacrylyl-CoA ⇌ (S)-3-Hydroxyisobutyryl-CoA in the cytosol. (S)-3-Hydroxyisobutyryl-CoA hydro-lyase (EC 4.2.1.17), encoded by LNLACP_10905.
- 2-methyl-3-hydroxy-butyryl-CoA ⇌ H2O + Tiglyl-CoA in the cytosol. (2S,3S)-3-Hydroxy-2-methylbutanoyl-CoA hydro-liase (EC 4.2.1.17), encoded by LNLACP_10905.
- Acetyl-CoA + Propionyl-CoA ⇌ CoA + 2-Methylacetoacetyl-CoA in the cytosol. acetyl-CoA:propanoyl-CoA 2-C-acetyltransferase (EC 2.3.1.16, 2.3.1.9), encoded by LNLACP_10900.

Genes: LNLACP_00505, LNLACP_04400, LNLACP_10905, LNLACP_10900